One subsystem of Achromobacter xylosoxidans JMCD_G1434 (cristalzucsd/Achromobacter_xylosoxidans), a genome-scale metabolic model of Achromobacter xylosoxidans: 112 reactions and 65 genes.
The model file names no subsystems; reactions are grouped by the subsystem or pathway that their identifiers have in BiGG, VMH, KEGG or MetaCyc, so a group may be only a fragment of its pathway.

- D-Glucosamine 1-phosphate <=> D-Glucosamine 6-phosphate in the cytoplasm. Phosphoglucosamine mutase (EC 5.4.2.10), encoded by fig|222.468.peg.3191. Rhea 23427, 23425; KEGG R02060; MetaNetX MNXR102526.
- D-Glutamate <=> L-Glutamate in the cytoplasm. Glutamate racemase (EC 5.1.1.3), encoded by fig|222.468.peg.3440. Rhea 12813, 12814; KEGG R00260; MetaNetX MNXR100288.
- H+ + DTTP + D-Glucose 1-phosphate => Diphosphate + DTDPglucose in the cytoplasm. Glucose-1-phosphate thymidylyltransferase (EC 2.7.7.24), encoded by fig|222.468.peg.6141. Rhea 15226, 15227; KEGG R02328; MetaNetX MNXR99846.
- H+ + NADPH + DTDP-4-dehydro-6-deoxy-L-mannose => NADP+ + DTDP-L-rhamnose in the cytoplasm. DTDP-4-dehydrorhamnose reductase (EC 1.1.1.133), encoded by fig|222.468.peg.7633. Rhea 21796, 21797; KEGG R02777; MetaNetX MNXR104760.
- H+ + UTP + D-Glucose 1-phosphate => Diphosphate + UDPglucose in the cytoplasm. UTP-glucose-1-phosphate uridylyltransferase (irreversible) (EC 2.7.7.9, 2.7.7.64), encoded by fig|222.468.peg.6335. Rhea 19889, 19892; KEGG R00289; MetaNetX MNXR143121.
- 2 NAD+ + UDPglucose + H2O => 3 H+ + 2 NADH + UDP-D-glucuronate in the cytoplasm. UDPglucose 6-dehydrogenase (EC 1.1.1.22), encoded by fig|222.468.peg.5275 or fig|222.468.peg.690. Rhea 23598, 23599; KEGG R00286; MetaNetX MNXR141783.
- UDPglucose + Undecaprenyl phosphate <=> Undecaprenol-diphosphate-glucose + UMP in the cytoplasm. Undecaprenyl-phosphate glucose phosphotransferase, encoded by fig|222.468.peg.2621.
- D-Glucosamine 1-phosphate + Acetyl-CoA => H+ + N-Acetyl-D-glucosamine 1-phosphate + CoA in the cytoplasm. Glucosamine-1-phosphate N-acetyltransferase (EC 2.3.1.4, 2.3.1.157), encoded by fig|222.468.peg.5273. MetaNetX MNXR99841.
- H+ + N-Acetyl-D-glucosamine 1-phosphate + UTP => Diphosphate + UDP-N-acetyl-D-glucosamine in the cytoplasm. UDP-N-acetylglucosamine diphosphorylase (EC 2.7.7.23), encoded by fig|222.468.peg.5273. MetaNetX MNXR105033.
- Phosphoenolpyruvate + UDP-N-acetyl-D-glucosamine => Phosphate + UDP-N-acetyl-3-O-(1-carboxyvinyl)-D-glucosamine in the cytoplasm. UDP-N-acetylglucosamine 1-carboxyvinyltransferase (EC 2.5.1.7), encoded by fig|222.468.peg.1760 or fig|222.468.peg.5214. Rhea 18681, 18682; KEGG R00660; MetaNetX MNXR105032.
- H+ + UDP-N-acetyl-3-O-(1-carboxyvinyl)-D-glucosamine + NADPH => UDP-N-acetylmuramate + NADP+ in the cytoplasm. UDP-N-acetylenolpyruvoylglucosamine reductase (EC 1.3.1.98), encoded by fig|222.468.peg.6376. Rhea 12251, 12250; KEGG R03192; MetaNetX MNXR141027.
- UDP-N-acetylmuramate + ATP + L-Alanine => H+ + ADP + Phosphate + UDP-N-acetylmuramoyl-L-alanine in the cytoplasm. UDP-N-acetylmuramoyl-L-alanine synthetase (EC 6.3.2.8), encoded by fig|222.468.peg.6055. Rhea 23372, 23374; KEGG R03193; MetaNetX MNXR141024.
- ATP + UDP-N-acetylmuramoyl-L-alanine + D-Glutamate => H+ + ADP + Phosphate + UDP-N-acetylmuramoyl-L-alanyl-D-glutamate in the cytoplasm. UDP-N-acetylmuramoyl-L-alanyl-D-glutamate synthetase (EC 6.3.2.9), encoded by fig|222.468.peg.6052. Rhea 16430, 16429; KEGG R02783; MetaNetX MNXR105038.
- ATP + Meso-2,6-Diaminoheptanedioate + UDP-N-acetylmuramoyl-L-alanyl-D-glutamate => H+ + ADP + Phosphate + UDP-N-acetylmuramoyl-L-alanyl-D-gamma-glutamyl-meso-2,6-diaminopimelate in the cytoplasm. UDP-N-acetylmuramoyl-L-alanyl-D-glutamyl-meso-2,6-diaminopimelate synthetase (EC 6.3.2.13), encoded by fig|222.468.peg.6048. MetaNetX MNXR105013.
- ATP + UDP-N-acetylmuramoyl-L-alanyl-D-gamma-glutamyl-meso-2,6-diaminopimelate + D-Alanyl-D-alanine => H+ + ADP + Phosphate + UDP-N-acetylmuramoyl-L-alanyl-D-glutamyl-meso-2,6-diaminopimeloyl-D-alanyl-D-alanine in the cytoplasm. UDP-N-acetylmuramoyl-L-alanyl-D-glutamyl-meso-2,6-diaminopimeloyl-D-alanyl-D-alanine synthetase (EC 6.3.2.10), encoded by fig|222.468.peg.6048. MetaNetX MNXR105094.
- UDP-N-acetylmuramoyl-L-alanyl-D-glutamyl-meso-2,6-diaminopimeloyl-D-alanyl-D-alanine + Undecaprenyl phosphate => UMP + Undecaprenyl-diphospho-N-acetylmuramoyl-L-alanyl-D-glutamyl-meso-2,6-diaminopimeloyl-D-alanyl-D-alanine in the cytoplasm. Phospho-N-acetylmuramoyl-pentapeptide-transferase (meso-2,6-diaminopimelate) (EC 2.7.8.13), encoded by fig|222.468.peg.6051. MetaNetX MNXR102373.
- Undecaprenyl-diphospho-N-acetylmuramoyl-L-alanyl-D-glutamyl-meso-2,6-diaminopimeloyl-D-alanyl-D-alanine + UDP-N-acetyl-D-glucosamine => H+ + Undecaprenyl-diphospho-N-acetylmuramoyl-(N-acetylglucosamine)-L-ala-D-glu-meso-2,6-diaminopimeloyl-D-ala-D-ala + UDP in the cytoplasm. UDP-N-acetylglucosamine-N-acetylmuramyl-(pentapeptide)pyrophosphoryl-undecaprenol N-acetylglucosamine transferase (EC 2.4.1.227), encoded by fig|222.468.peg.6054. Rhea 31228, 31227; KEGG R05032, R06174; MetaNetX MNXR139325.
- UDP-N-acetyl-D-glucosamine <=> UDP-N-acetyl-D-mannosamine in the cytoplasm. UDP-N-acetylglucosamine 2-epimerase (EC 5.1.3.14), encoded by fig|222.468.peg.6968. Rhea 17214, 17215; KEGG R00420; MetaNetX MNXR141025.
- 2 NAD+ + UDP-N-acetyl-D-mannosamine + H2O => 3 H+ + UDP-N-acetyl-D-mannosaminouronate + 2 NADH in the cytoplasm. UDP-N-acetyl-D-mannosamine oxidoreductase (EC 1.1.1.336), encoded by fig|222.468.peg.3953. Rhea 25782, 25780; KEGG R03317; MetaNetX MNXR141283.
- UDP-N-acetyl-D-glucosamine + Undecaprenyl phosphate => UMP + Undecaprenyl diphospho N-acetyl-glucosamine in the cytoplasm. UDP-N-acetylglucosamine:undecaprenylphosphate N-acetylglucosamine -1-phosphate transferase, encoded by fig|222.468.peg.3954. MetaNetX MNXR95251.
- L-Glutamine + D-Fructose 6-phosphate => L-Glutamate + D-Glucosamine 6-phosphate in the cytoplasm. Glutamine-fructose-6-phosphate transaminase (EC 2.6.1.16), encoded by fig|222.468.peg.5278. MetaNetX MNXR100107.
- H+ + D-Mannose 1-phosphate + GDP => Phosphate + GDP-D-mannose in the cytoplasm. Mannose-1-phosphate guanylyltransferase (GDP) (EC 2.7.7.22), encoded by fig|222.468.peg.2622. Rhea 12906, 12908; KEGG R00883; MetaNetX MNXR101376.
- GDP-D-mannose => H2O + GDP-4-dehydro-6-deoxy-D-mannose in the cytoplasm. GDP-D-mannose dehydratase (EC 4.2.1.47), encoded by fig|222.468.peg.2624. Rhea 23823, 23822; KEGG R00888; MetaNetX MNXR100377.
- GDP-4-dehydro-6-deoxy-D-mannose => GDP-4-oxo-L-fucose in the cytoplasm. GDP-4-dehydro-6-deoxy-D-mannose epimerase (EC 5), encoded by fig|222.468.peg.2625. MetaNetX MNXR100087.
- H+ + GDP-4-oxo-L-fucose + NADPH => NADP+ + GDP-L-fucose in the cytoplasm. GDP-4-oxo-L-fucose reductase (EC 1.1.1.271), encoded by fig|222.468.peg.2625. MetaNetX MNXR100393.
- 1D-myo-Inositol 1-phosphate + H2O => Phosphate + Myo-Inositol in the cytoplasm. Myo-inositol 1-phosphatase (EC 3.1.3.25), encoded by fig|222.468.peg.2727. Rhea 27670, 27671; KEGG R01185; MetaNetX MNXR101570.
- Hexadecanoate (n-C16:0) [periplasm] + H+ [periplasm] + ATP [cytoplasm] + CoA [cytoplasm] => H+ [cytoplasm] + Diphosphate [cytoplasm] + Palmitoyl-CoA (n-C16:0CoA) [cytoplasm] + AMP [cytoplasm]. Fatty-acid-CoA ligase (hexadecanoate transport via vectoral Co-A coupling), encoded by fig|222.468.peg.6082 or fig|222.468.peg.6174 or fig|222.468.peg.6275 or fig|222.468.peg.130 or fig|222.468.peg.143 or fig|222.468.peg.1035 or fig|222.468.peg.928 or fig|222.468.peg.1451 or fig|222.468.peg.1936 or fig|222.468.peg.2294 or fig|222.468.peg.2545 or fig|222.468.peg.2649 or fig|222.468.peg.3032 or fig|222.468.peg.3033 or fig|222.468.peg.3243 or fig|222.468.peg.4401 or fig|222.468.peg.4595. Rhea 51716, 51719; MetaNetX MNXR99155.
- Palmitoyl-CoA (n-C16:0CoA) + H2O => H+ + Hexadecanoate (n-C16:0) + CoA in the cytoplasm. Fatty-acid-CoA thioesterase (hexadecanoate) (EC 3.1.2.22, 3.1.2.2), encoded by fig|222.468.peg.5416. Rhea 16648, 16645; KEGG R01274; MetaNetX MNXR99131.
- ATP + Hexadecanoate (n-C16:0) + Acyl carrier protein => Diphosphate + AMP + Palmitoyl-ACP (n-C16:0ACP) in the cytoplasm. Acyl-[acyl-carrier-protein] synthetase  (n-C16:0) (EC 6.2.1.20), encoded by fig|222.468.peg.6766. MetaNetX MNXR95142.
- H+ + Malonyl-[acyl-carrier protein] + Palmitoyl-ACP (n-C16:0ACP) => 3-Oxooctadecanoyl-[acyl-carrier protein] + CO2 + Acyl carrier protein in the cytoplasm. 3-oxoacyl-[acyl-carrier-protein] synthase (n-C18:0) (EC 2.3.1.41), encoded by fig|222.468.peg.7714 or fig|222.468.peg.7718 or fig|222.468.peg.4773. MetaNetX MNXR94961.
- H+ + NADPH + 3-Oxooctadecanoyl-[acyl-carrier protein] <=> (R)-3-Hydroxyoctadecanoyl-[acyl-carrier protein] + NADP+ in the cytoplasm. 3-oxoacyl-[acyl-carrier-protein] reductase (n-C18:0) (EC 1.1.1.100), encoded by fig|222.468.peg.6765 or fig|222.468.peg.7715. MetaNetX MNXR94948.
- (R)-3-Hydroxyoctadecanoyl-[acyl-carrier protein] => Trans-octadec-2-enoyl-[acyl-carrier protein] + H2O in the cytoplasm. 3-hydroxyacyl-[acyl-carrier-protein] dehydratase (n-C18:0) (EC 4.2.1.61, 4.2.1.-, 2.3.1.-), encoded by fig|222.468.peg.396. KEGG R07764; MetaNetX MNXR94883.
- H+ + Trans-octadec-2-enoyl-[acyl-carrier protein] + NADH => NAD+ + Octadecanoyl-ACP (n-C18:0ACP) in the cytoplasm. Enoyl-[acyl-carrier-protein] reductase (NADH) (n-C18:0) (EC 1.3.1.9), encoded by fig|222.468.peg.5948 or fig|222.468.peg.594 or fig|222.468.peg.3345. MetaNetX MNXR97859.
- H+ + Trans-octadec-2-enoyl-[acyl-carrier protein] + NADPH => NADP+ + Octadecanoyl-ACP (n-C18:0ACP) in the cytoplasm. Enoyl-[acyl-carrier-protein] reductase (NADPH) (n-C18:0) (EC 1.3.1.10), encoded by fig|222.468.peg.3074 or fig|222.468.peg.3348. MetaNetX MNXR97860.
- ATP + Tetradecanoate (n-C14:0) + Acyl carrier protein => Diphosphate + AMP + Myristoyl-ACP (n-C14:0ACP) in the cytoplasm. Acyl-[acyl-carrier-protein] synthetase (n-C14:0) (EC 6.2.1.20), encoded by fig|222.468.peg.6766. MetaNetX MNXR95138.
- H+ + Malonyl-[acyl-carrier protein] + Myristoyl-ACP (n-C14:0ACP) => 3-Oxohexadecanoyl-[acyl-carrier protein] + CO2 + Acyl carrier protein in the cytoplasm. 3-oxoacyl-[acyl-carrier-protein] synthase (n-C16:0) (EC 2.3.1.86), encoded by fig|222.468.peg.6767. MetaNetX MNXR94959.
- H+ + NADPH + 3-Oxohexadecanoyl-[acyl-carrier protein] <=> NADP+ + R-3-hydroxypalmitoyl-[acyl-carrier protein] in the cytoplasm. 3-oxoacyl-[acyl-carrier-protein] reductase (n-C16:0) (EC 2.3.1.86, 2.3.1.-, 2.3.1.85, 1.1.1.100), encoded by fig|222.468.peg.6765. KEGG R04543; MetaNetX MNXR94946.
- R-3-hydroxypalmitoyl-[acyl-carrier protein] => Trans-Hexadec-2-enoyl-[acyl-carrier protein] + H2O in the cytoplasm. 3-hydroxyacyl-[acyl-carrier-protein] dehydratase (n-C16:0) (EC 2.3.1.85, 2.3.1.86, 4.2.1.61, 4.2.1.59, 2.3.1.-), encoded by fig|222.468.peg.7717 or fig|222.468.peg.396. KEGG R04544; MetaNetX MNXR94881.
- H+ + Trans-Hexadec-2-enoyl-[acyl-carrier protein] + NADPH => NADP+ + Palmitoyl-ACP (n-C16:0ACP) in the cytoplasm. Enoyl-[acyl-carrier-protein] reductase (NADPH) (n-C16:0) (EC 1.3.1.10), encoded by fig|222.468.peg.3345. MetaNetX MNXR97856.
- H+ + Trans-Hexadec-2-enoyl-[acyl-carrier protein] + NADH => NAD+ + Palmitoyl-ACP (n-C16:0ACP) in the cytoplasm. Enoyl-[acyl-carrier-protein] reductase (NADH) (n-C16:0) (EC 1.3.1.9), encoded by fig|222.468.peg.5948 or fig|222.468.peg.594 or fig|222.468.peg.3345. MetaNetX MNXR97855.
- ATP + Tetradecenoate (n-C14:1) + Acyl carrier protein => Cis-tetradec-7-enoyl-[acyl-carrier protein] (n-C14:1) + Diphosphate + AMP in the cytoplasm. Acyl-[acyl-carrier-protein] synthetase  (n-C14:1) (EC 6.2.1.20), encoded by fig|222.468.peg.6766. MetaNetX MNXR95141.
- H+ + Cis-tetradec-7-enoyl-[acyl-carrier protein] (n-C14:1) + Malonyl-[acyl-carrier protein] => 3-oxo-cis-palm-9-eoyl-[acyl-carrier protein] + CO2 + Acyl carrier protein in the cytoplasm. 3-oxoacyl-[acyl-carrier-protein] synthase (n-C16:1) (EC 2.3.1.41), encoded by fig|222.468.peg.7714 or fig|222.468.peg.7718 or fig|222.468.peg.4773. MetaNetX MNXR94960.
- H+ + 3-oxo-cis-palm-9-eoyl-[acyl-carrier protein] + NADPH => (R)-3-hydroxy-cis-palm-9-eoyl-[acyl-carrier protein] + NADP+ in the cytoplasm. 3-oxoacyl-[acyl-carrier-protein] reductase (n-C16:1) (EC 1.1.1.100), encoded by fig|222.468.peg.6765 or fig|222.468.peg.7715. MetaNetX MNXR94947.
- (R)-3-hydroxy-cis-palm-9-eoyl-[acyl-carrier protein] => Trans-3-cis-9-palmitoleoyl-[acyl-carrier protein] + H2O in the cytoplasm. 3-hydroxyacyl-[acyl-carrier-protein] dehydratase (n-C16:1) (EC 4.2.1.61), encoded by fig|222.468.peg.396. MetaNetX MNXR94882.
- H+ + Trans-3-cis-9-palmitoleoyl-[acyl-carrier protein] + NADH => NAD+ + Cis-hexadec-9-enoyl-[acyl-carrier protein] (n-C16:1) in the cytoplasm. Enoyl-[acyl-carrier-protein] reductase (NADH) (n-C16:1) (EC 1.3.1.9), encoded by fig|222.468.peg.5948 or fig|222.468.peg.594 or fig|222.468.peg.3345. MetaNetX MNXR97857.
- H+ + Cis-hexadec-9-enoyl-[acyl-carrier protein] (n-C16:1) + Malonyl-[acyl-carrier protein] => 3-oxo-cis-vacc-11-enoyl-[acyl-carrier protein] + CO2 + Acyl carrier protein in the cytoplasm. 3-oxoacyl-[acyl-carrier-protein] synthase (n-C18:1) (EC 2.3.1.179), encoded by fig|222.468.peg.6767. MetaNetX MNXR94962.
- H+ + 3-oxo-cis-vacc-11-enoyl-[acyl-carrier protein] + NADPH => NADP+ + (R)-3-hydroxy-cis-vacc-11-enoyl-[acyl-carrier protein] in the cytoplasm. 3-oxoacyl-[acyl-carrier-protein] reductase (n-C18:1) (EC 1.1.1.100), encoded by fig|222.468.peg.6765 or fig|222.468.peg.7715. MetaNetX MNXR94949.
- (R)-3-hydroxy-cis-vacc-11-enoyl-[acyl-carrier protein] => Trans-3-cis-11-vacceoyl-[acyl-carrier protein] + H2O in the cytoplasm. 3-hydroxyacyl-[acyl-carrier-protein] dehydratase (n-C18:1) (EC 4.2.1.61), encoded by fig|222.468.peg.396. MetaNetX MNXR94884.
- H+ + Trans-3-cis-11-vacceoyl-[acyl-carrier protein] + NADH => NAD+ + Cis-octadec-11-enoyl-[acyl-carrier protein] (n-C18:1) in the cytoplasm. Enoyl-[acyl-carrier-protein] reductase (NADH) (n-C18:1) (EC 1.3.1.9), encoded by fig|222.468.peg.5948 or fig|222.468.peg.594 or fig|222.468.peg.3345. MetaNetX MNXR97861.
- H+ + Trans-3-cis-11-vacceoyl-[acyl-carrier protein] + NADPH => NADP+ + Cis-octadec-11-enoyl-[acyl-carrier protein] (n-C18:1) in the cytoplasm. Enoyl-[acyl-carrier-protein] reductase (NADPH) (n-C18:1) (EC 1.3.1.10), encoded by fig|222.468.peg.3345. MetaNetX MNXR97862.
- Hexadecenoate (n-C16:1) + ATP + Acyl carrier protein => Cis-hexadec-9-enoyl-[acyl-carrier protein] (n-C16:1) + Diphosphate + AMP in the cytoplasm. Acyl-[acyl-carrier-protein] synthetase  (n-C16:1), encoded by fig|222.468.peg.6766. MetaNetX MNXR95143.
- Octadecenoate (n-C18:1) + ATP + Acyl carrier protein => Diphosphate + Cis-octadec-11-enoyl-[acyl-carrier protein] (n-C18:1) + AMP in the cytoplasm. Acyl-[acyl-carrier-protein] synthetase  (n-C18:1), encoded by fig|222.468.peg.6766. MetaNetX MNXR95144.
- Decanoate (n-C10:0) + ATP + Acyl carrier protein => Diphosphate + Decanoyl-ACP (n-C10:0ACP) + AMP in the cytoplasm. Acyl-[acyl-carrier-protein] synthetase  (n-C10:0) (EC 6.2.1.20), encoded by fig|222.468.peg.7062. MetaNetX MNXR95147.
- H+ + Decanoyl-ACP (n-C10:0ACP) + Malonyl-[acyl-carrier protein] => 3-Oxododecanoyl-[acyl-carrier protein] + CO2 + Acyl carrier protein in the cytoplasm. 3-oxoacyl-[acyl-carrier-protein] synthase (n-C12:0) (EC 2.3.1.86), encoded by fig|222.468.peg.6767. MetaNetX MNXR94955.
- H+ + NADPH + 3-Oxododecanoyl-[acyl-carrier protein] <=> NADP+ + (R)-3-Hydroxydodecanoyl-[acyl-carrier protein] in the cytoplasm. 3-oxoacyl-[acyl-carrier-protein] reductase (n-C12:0) (EC 2.3.1.86, 2.3.1.-, 2.3.1.85, 1.1.1.100), encoded by fig|222.468.peg.6765. KEGG R04964; MetaNetX MNXR94942.
- (R)-3-Hydroxydodecanoyl-[acyl-carrier protein] => H2O + Trans-Dodec-2-enoyl-[acyl-carrier protein] in the cytoplasm. 3-hydroxyacyl-[acyl-carrier-protein] dehydratase (n-C12:0) (EC 2.3.1.85, 4.2.1.58, 4.2.1.60, 2.3.1.86, 4.2.1.61, 4.2.1.59, 2.3.1.-), encoded by fig|222.468.peg.396. KEGG R04965; MetaNetX MNXR94877.
- H+ + Trans-Dodec-2-enoyl-[acyl-carrier protein] + NADPH => NADP+ + Dodecanoyl-ACP (n-C12:0ACP) in the cytoplasm. Enoyl-[acyl-carrier-protein] reductase (NADPH) (n-C12:0) (EC 2.3.1.86), encoded by fig|222.468.peg.3345. MetaNetX MNXR97848.
- H+ + Dodecanoyl-ACP (n-C12:0ACP) + Malonyl-[acyl-carrier protein] => 3-Oxotetradecanoyl-[acyl-carrier protein] + CO2 + Acyl carrier protein in the cytoplasm. 3-oxoacyl-[acyl-carrier-protein] synthase (n-C14:0) (EC 2.3.1.86), encoded by fig|222.468.peg.6767. MetaNetX MNXR94957.
- H+ + NADPH + 3-Oxotetradecanoyl-[acyl-carrier protein] <=> NADP+ + (R)-3-Hydroxytetradecanoyl-[acyl-carrier protein] in the cytoplasm. 3-oxoacyl-[acyl-carrier-protein] reductase (n-C14:0) (EC 2.3.1.86, 2.3.1.-, 2.3.1.85, 1.1.1.100), encoded by fig|222.468.peg.6765. KEGG R04566; MetaNetX MNXR94944.
- (R)-3-Hydroxytetradecanoyl-[acyl-carrier protein] => H2O + Trans-Tetradec-2-enoyl-[acyl-carrier protein] in the cytoplasm. 3-hydroxyacyl-[acyl-carrier-protein] dehydratase (n-C14:0) (EC 2.3.1.85, 2.3.1.86, 4.2.1.61, 4.2.1.59, 2.3.1.-), encoded by fig|222.468.peg.7717 or fig|222.468.peg.396. KEGG R04568; MetaNetX MNXR94879.
- H+ + Trans-Tetradec-2-enoyl-[acyl-carrier protein] + NADH => NAD+ + Myristoyl-ACP (n-C14:0ACP) in the cytoplasm. Enoyl-[acyl-carrier-protein] reductase (NADH) (n-C14:0) (EC 2.3.1.-), encoded by fig|222.468.peg.3345. MetaNetX MNXR97851.
- H+ + Trans-Tetradec-2-enoyl-[acyl-carrier protein] + NADPH => NADP+ + Myristoyl-ACP (n-C14:0ACP) in the cytoplasm. Enoyl-[acyl-carrier-protein] reductase (NADPH) (n-C14:0) (EC 2.3.1.86), encoded by fig|222.468.peg.3345. MetaNetX MNXR97852.
- Octanoate (n-C8:0) + ATP + Acyl carrier protein => Diphosphate + Octanoyl-ACP (n-C8:0ACP) + AMP in the cytoplasm. Acyl-[acyl-carrier-protein] synthetase  (n-C8:0) (EC 6.2.1.), encoded by fig|222.468.peg.6766 and fig|222.468.peg.5736. MetaNetX MNXR95148.
- H+ + Octanoyl-ACP (n-C8:0ACP) + Malonyl-[acyl-carrier protein] => 3-Oxodecanoyl-[acyl-carrier protein] + CO2 + Acyl carrier protein in the cytoplasm. 3-oxoacyl-[acyl-carrier-protein] synthase (n-C10:0) (EC 2.3.1.86), encoded by fig|222.468.peg.6767. MetaNetX MNXR94954.
- H+ + 3-Oxodecanoyl-[acyl-carrier protein] + NADPH <=> NADP+ + (R)-3-Hydroxydecanoyl-[acyl-carrier protein] in the cytoplasm. 3-oxoacyl-[acyl-carrier-protein] reductase (n-C10:0) (EC 2.3.1.86, 2.3.1.-, 2.3.1.85, 1.1.1.100), encoded by fig|222.468.peg.6765 or fig|222.468.peg.7715. KEGG R04534; MetaNetX MNXR94941.
- (R)-3-Hydroxydecanoyl-[acyl-carrier protein] => Trans-Dec-2-enoyl-[acyl-carrier protein] + H2O in the cytoplasm. 3-hydroxyacyl-[acyl-carrier-protein] dehydratase (n-C10:0) (EC 2.3.1.85, 4.2.1.58, 4.2.1.60, 2.3.1.86, 4.2.1.61, 4.2.1.59, 2.3.1.-), encoded by fig|222.468.peg.7717 or fig|222.468.peg.396. KEGG R04535; MetaNetX MNXR94876.
- H+ + Trans-Dec-2-enoyl-[acyl-carrier protein] + NADPH => NADP+ + Decanoyl-ACP (n-C10:0ACP) in the cytoplasm. Enoyl-[acyl-carrier-protein] reductase (NADPH) (n-C10:0) (EC 2.3.1.86), encoded by fig|222.468.peg.3345. MetaNetX MNXR97846.
- H+ + Trans-Dec-2-enoyl-[acyl-carrier protein] + NADH => NAD+ + Decanoyl-ACP (n-C10:0ACP) in the cytoplasm. Enoyl-[acyl-carrier-protein] reductase (NADH) (n-C10:0) (EC 2.3.1.-), encoded by fig|222.468.peg.3345. MetaNetX MNXR97845.
- Octadecanoate (n-C18:0) + ATP + Acyl carrier protein => Diphosphate + Octadecanoyl-ACP (n-C18:0ACP) + AMP in the cytoplasm. Acyl-[acyl-carrier-protein] synthetase  (n-C18:0) (EC 6.2.1.20), encoded by fig|222.468.peg.6766. MetaNetX MNXR95145.
- ATP + Dodecanoate (n-C12:0) + Acyl carrier protein => Diphosphate + Dodecanoyl-ACP (n-C12:0ACP) + AMP in the cytoplasm. Acyl-[acyl-carrier-protein] synthetase  (n-C12:0) (EC 6.2.1.), encoded by fig|222.468.peg.6766. MetaNetX MNXR95146.
- H+ + Trans-Dodec-2-enoyl-[acyl-carrier protein] + NADH => NAD+ + Dodecanoyl-ACP (n-C12:0ACP) in the cytoplasm. Enoyl-[acyl-carrier-protein] reductase (NADH) (n-C12:0) (EC 2.3.1.-), encoded by fig|222.468.peg.3345. MetaNetX MNXR97847.
- H+ + Trans-3-cis-9-palmitoleoyl-[acyl-carrier protein] + NADPH => Cis-hexadec-9-enoyl-[acyl-carrier protein] (n-C16:1) + NADP+ in the cytoplasm. Enoyl-[acyl-carrier-protein] reductase (NADPH) (n-C16:1) (EC 1.3.1.10), encoded by fig|222.468.peg.3345. MetaNetX MNXR97858.
- H+ [periplasm] + ATP [cytoplasm] + Octadecanoate (n-C18:0) [periplasm] + CoA [cytoplasm] => H+ [cytoplasm] + Diphosphate [cytoplasm] + Stearoyl-CoA (n-C18:0CoA) [cytoplasm] + AMP [cytoplasm]. Fatty-acid-CoA ligase (octadecanoate transport via vectoral Co-A coupling), encoded by fig|222.468.peg.6082 or fig|222.468.peg.6174 or fig|222.468.peg.6275 or fig|222.468.peg.130 or fig|222.468.peg.143 or fig|222.468.peg.1035 or fig|222.468.peg.928 or fig|222.468.peg.1451 or fig|222.468.peg.1936 or fig|222.468.peg.2294 or fig|222.468.peg.2545 or fig|222.468.peg.2649 or fig|222.468.peg.3032 or fig|222.468.peg.3033 or fig|222.468.peg.3243 or fig|222.468.peg.4401 or fig|222.468.peg.4595. Rhea 51723, 51720; MetaNetX MNXR99167.
- H2O + Stearoyl-CoA (n-C18:0CoA) => H+ + Octadecanoate (n-C18:0) + CoA in the cytoplasm. Fatty-acid-CoA thioesterase (octadecanoate) (EC 3.1.2.2), encoded by fig|222.468.peg.6169. Rhea 30142, 30140; KEGG R08174; MetaNetX MNXR99133.
- Undecaprenyl diphosphate + H2O => H+ + Phosphate + Undecaprenyl phosphate in the cytoplasm. Undecaprenyl-diphosphatase, encoded by fig|222.468.peg.3481 or fig|222.468.peg.2709. Rhea 17069, 17070; MetaNetX MNXR105042.
- Undecaprenyl diphosphate + H2O => H+ + Undecaprenyl phosphate + Phosphate in the periplasm. Undecaprenyl-diphosphatase (periplasm), encoded by fig|222.468.peg.3481 or fig|222.468.peg.2709. Rhea 17069, 17070; MetaNetX MNXR105042.
- H+ [periplasm] + ATP [cytoplasm] + Octanoate (n-C8:0) [periplasm] + CoA [cytoplasm] => H+ [cytoplasm] + Octanoyl-CoA (n-C8:0CoA) [cytoplasm] + Diphosphate [cytoplasm] + AMP [cytoplasm]. Fatty-acid-CoA ligase (octanoate transport via vectoral Co-A coupling), encoded by fig|222.468.peg.3243 or fig|222.468.peg.2649. Rhea 51824, 51825; MetaNetX MNXR99206.
- H+ [periplasm] + ATP [cytoplasm] + Hexanoate (n-C6:0) [periplasm] + CoA [cytoplasm] => H+ [cytoplasm] + Diphosphate [cytoplasm] + Hexanoyl-CoA (n-C6:0CoA) [cytoplasm] + AMP [cytoplasm]. Fatty-acid-CoA ligase (hexanoate transport via vectoral Co-A coupling), encoded by fig|222.468.peg.3243 or fig|222.468.peg.2649. MetaNetX MNXR99204.
- H+ [periplasm] + ATP [cytoplasm] + CoA [cytoplasm] + Decanoate (n-C10:0) [periplasm] => H+ [cytoplasm] + Diphosphate [cytoplasm] + Decanoyl-CoA (n-C10:0CoA) [cytoplasm] + AMP [cytoplasm]. Fatty-acid-CoA ligase (decanoate transport via vectoral Co-A coupling), encoded by fig|222.468.peg.3243 or fig|222.468.peg.2649. MetaNetX MNXR99142.
- H2O + Decanoyl-CoA (n-C10:0CoA) => Decanoate (n-C10:0) + H+ + CoA in the cytoplasm. Fatty-acid-CoA thioesterase (decanoate) (EC 3.1.2.2), encoded by fig|222.468.peg.586. MetaNetX MNXR99127.
- H+ [periplasm] + ATP [cytoplasm] + Dodecanoate (n-C12:0) [periplasm] + CoA [cytoplasm] => H+ [cytoplasm] + Dodecanoyl-CoA (n-C12:0CoA) [cytoplasm] + Diphosphate [cytoplasm] + AMP [cytoplasm]. Fatty-acid-CoA ligase (dodecanoate transport via vectoral Co-A coupling), encoded by fig|222.468.peg.3243 or fig|222.468.peg.2649. MetaNetX MNXR99144.
- Dodecanoyl-CoA (n-C12:0CoA) + H2O => H+ + Dodecanoate (n-C12:0) + CoA in the cytoplasm. Fatty-acid-CoA thioesterase (dodecanoate) (EC 3.1.2.2), no gene assigned. MetaNetX MNXR99128.
- ATP + 2 D-Alanine <=> H+ + ADP + Phosphate + D-Alanyl-D-alanine in the cytoplasm. D-alanine-D-alanine ligase (reversible) (EC 6.3.2.4), encoded by fig|222.468.peg.6056. Rhea 11226, 11224; KEGG R01150; MetaNetX MNXR95678.
- Octadecenoate (n-C18:1) [periplasm] + H+ [periplasm] + ATP [cytoplasm] + CoA [cytoplasm] => H+ [cytoplasm] + Octadecenoyl-CoA (n-C18:1CoA) [cytoplasm] + Diphosphate [cytoplasm] + AMP [cytoplasm]. Fatty-acid-CoA ligase (octadecenoate transport via vectoral Co-A coupling), encoded by fig|222.468.peg.3243 or fig|222.468.peg.2649. MetaNetX MNXR99173.
- H+ [periplasm] + ATP [cytoplasm] + Tetradecenoate (n-C14:1) [periplasm] + CoA [cytoplasm] => H+ [cytoplasm] + Tetradecenoyl-CoA (n-C14:1CoA) [cytoplasm] + Diphosphate [cytoplasm] + AMP [cytoplasm]. Fatty-acid-CoA ligase (tetradecenoate transport via vectoral Co-A coupling), encoded by fig|222.468.peg.3243 or fig|222.468.peg.2649. MetaNetX MNXR99149.
- H+ [periplasm] + ATP [cytoplasm] + CoA [cytoplasm] + Hexadecenoate (n-C16:1) [periplasm] => H+ [cytoplasm] + Hexadecenoyl-CoA (n-C16:1CoA) [cytoplasm] + Diphosphate [cytoplasm] + AMP [cytoplasm]. Fatty-acid-CoA ligase (hexadecenoate transport via vectoral Co-A coupling), encoded by fig|222.468.peg.3243 or fig|222.468.peg.2649. MetaNetX MNXR99158.
- Hexadecenoyl-CoA (n-C16:1CoA) + H2O => H+ + Hexadecenoate (n-C16:1) + CoA in the cytoplasm. Fatty-acid-CoA thioesterase (hexadecenoate), encoded by fig|222.468.peg.5416. MetaNetX MNXR99132.
- H+ + Malonyl-[acyl-carrier protein] + Cis-dec-3-enoyl-[acyl-carrier protein] (n-C10:1) => 3-oxo-cis-dodec-5-enoyl-[acyl-carrier protein] + CO2 + Acyl carrier protein in the cytoplasm. 3-oxoacyl-[acyl-carrier-protein] synthase (n-C12:1) (EC 2.3.1.41), encoded by fig|222.468.peg.7714 or fig|222.468.peg.7718 or fig|222.468.peg.4773. MetaNetX MNXR94956.
- 3-oxo-cis-dodec-5-enoyl-[acyl-carrier protein] + H+ + NADPH => NADP+ + (R)-3-hydroxy-cis-dodec-5-enoyl-[acyl-carrier protein] in the cytoplasm. 3-oxoacyl-[acyl-carrier-protein] reductase (n-C12:1) (EC 1.1.1.100), encoded by fig|222.468.peg.6765 or fig|222.468.peg.7715. MetaNetX MNXR94943.
- (R)-3-hydroxy-cis-dodec-5-enoyl-[acyl-carrier protein] => Trans-3-cis-5-dodecenoyl-[acyl-carrier protein] + H2O in the cytoplasm. 3-hydroxyacyl-[acyl-carrier-protein] dehydratase (n-C12:1) (EC 4.2.1.61), encoded by fig|222.468.peg.396. MetaNetX MNXR94878.
- H+ + Trans-3-cis-5-dodecenoyl-[acyl-carrier protein] + NADPH => NADP+ + Cis-dodec-5-enoyl-[acyl-carrier protein] (n-C12:1) in the cytoplasm. Enoyl-[acyl-carrier-protein] reductase (NADPH) (n-C12:1) (EC 1.3.1.10), encoded by fig|222.468.peg.3345. MetaNetX MNXR97850.
- H+ + Cis-dodec-5-enoyl-[acyl-carrier protein] (n-C12:1) + Malonyl-[acyl-carrier protein] => CO2 + 3-oxo-cis-myristol-7-eoyl-[acyl-carrier protein] + Acyl carrier protein in the cytoplasm. 3-oxoacyl-[acyl-carrier-protein] synthase (n-C14:1) (EC 2.3.1.41), encoded by fig|222.468.peg.7714 or fig|222.468.peg.7718 or fig|222.468.peg.4773. MetaNetX MNXR94958.
- H+ + NADPH + 3-oxo-cis-myristol-7-eoyl-[acyl-carrier protein] => NADP+ + (R)-3-hydroxy-cis-myristol-7-eoyl-[acyl-carrier protein] in the cytoplasm. 3-oxoacyl-[acyl-carrier-protein] reductase (n-C14:1) (EC 1.1.1.100), encoded by fig|222.468.peg.6765 or fig|222.468.peg.7715. MetaNetX MNXR94945.
- (R)-3-hydroxy-cis-myristol-7-eoyl-[acyl-carrier protein] => Trans-3-cis-7-myristoleoyl-[acyl-carrier protein] + H2O in the cytoplasm. 3-hydroxyacyl-[acyl-carrier-protein] dehydratase (n-C14:1) (EC 4.2.1.61), encoded by fig|222.468.peg.396. MetaNetX MNXR94880.
- H+ + Trans-3-cis-7-myristoleoyl-[acyl-carrier protein] + NADPH => Cis-tetradec-7-enoyl-[acyl-carrier protein] (n-C14:1) + NADP+ in the cytoplasm. Enoyl-[acyl-carrier-protein] reductase (NADPH) (n-C14:1) (EC 1.3.1.10), encoded by fig|222.468.peg.3345. MetaNetX MNXR97854.
- H+ + Trans-3-cis-7-myristoleoyl-[acyl-carrier protein] + NADH => NAD+ + Cis-tetradec-7-enoyl-[acyl-carrier protein] (n-C14:1) in the cytoplasm. Enoyl-[acyl-carrier-protein] reductase (NADH) (n-C14:1) (EC 1.3.1.9), encoded by fig|222.468.peg.5948 or fig|222.468.peg.594 or fig|222.468.peg.3345. MetaNetX MNXR97853.
- H+ + Trans-3-cis-5-dodecenoyl-[acyl-carrier protein] + NADH => NAD+ + Cis-dodec-5-enoyl-[acyl-carrier protein] (n-C12:1) in the cytoplasm. Enoyl-[acyl-carrier-protein] reductase (NADH) (n-C12:1) (EC 1.3.1.9), encoded by fig|222.468.peg.5948 or fig|222.468.peg.594 or fig|222.468.peg.3345. MetaNetX MNXR97849.
- H+ + Acetoacetyl-ACP + NADPH <=> NADP+ + (3R)-3-Hydroxyacyl-[acyl-carrier protein] in the cytoplasm. 3-oxoacyl-[acyl-carrier-protein] reductase (n-C4:0) (EC 1.1.1.100), encoded by fig|222.468.peg.6765 or fig|222.468.peg.7715. MetaNetX MNXR94950.
- (3R)-3-Hydroxyacyl-[acyl-carrier protein] => H2O + But-2-enoyl-[acyl-carrier protein] in the cytoplasm. 3-hydroxyacyl-[acyl-carrier-protein] dehydratase (n-C4:0) (EC 4.2.1.58), encoded by fig|222.468.peg.396. MetaNetX MNXR94885.
- H+ + NADPH + But-2-enoyl-[acyl-carrier protein] => Butyryl-ACP (n-C4:0ACP) + NADP+ in the cytoplasm. Enoyl-[acyl-carrier-protein] reductase (NADPH) (n-C4:0) (EC 2.3.1.86), encoded by fig|222.468.peg.3345. MetaNetX MNXR97864.
- H+ + Butyryl-ACP (n-C4:0ACP) + Malonyl-[acyl-carrier protein] => 3-Oxohexanoyl-[acyl-carrier protein] + CO2 + Acyl carrier protein in the cytoplasm. 3-oxoacyl-[acyl-carrier-protein] synthase (n-C6:0) (EC 2.3.1.86), encoded by fig|222.468.peg.6767. MetaNetX MNXR94963.
- 3-Oxohexanoyl-[acyl-carrier protein] + H+ + NADPH <=> NADP+ + (R)-3-Hydroxyhexanoyl-[acyl-carrier protein] in the cytoplasm. 3-oxoacyl-[acyl-carrier-protein] reductase (n-C6:0) (EC 2.3.1.86, 2.3.1.-, 2.3.1.85, 1.1.1.100), encoded by fig|222.468.peg.6765 or fig|222.468.peg.7715. KEGG R04953; MetaNetX MNXR94952.
- (R)-3-Hydroxyhexanoyl-[acyl-carrier protein] => Trans-Hex-2-enoyl-[acyl-carrier protein] + H2O in the cytoplasm. 3-hydroxyacyl-[acyl-carrier-protein] dehydratase (n-C6:0) (EC 2.3.1.85, 4.2.1.58, 2.3.1.86, 4.2.1.59, 2.3.1.-), encoded by fig|222.468.peg.7717 or fig|222.468.peg.396. KEGG R04954; MetaNetX MNXR94887.
- H+ + Trans-Hex-2-enoyl-[acyl-carrier protein] + NADPH => Hexanoyl-ACP (n-C6:0ACP) + NADP+ in the cytoplasm. Enoyl-[acyl-carrier-protein] reductase (NADPH) (n-C6:0) (EC 2.3.1.86), encoded by fig|222.468.peg.3345. MetaNetX MNXR97866.
- H+ + Hexanoyl-ACP (n-C6:0ACP) + Malonyl-[acyl-carrier protein] => CO2 + 3-Oxooctanoyl-[acyl-carrier protein] + Acyl carrier protein in the cytoplasm. 3-oxoacyl-[acyl-carrier-protein] synthase (n-C8:0) (EC 2.3.1.86), encoded by fig|222.468.peg.6767. MetaNetX MNXR94964.
- H+ + NADPH + 3-Oxooctanoyl-[acyl-carrier protein] <=> (R)-3-Hydroxyoctanoyl-[acyl-carrier protein] + NADP+ in the cytoplasm. 3-oxoacyl-[acyl-carrier-protein] reductase (n-C8:0) (EC 2.3.1.86, 2.3.1.-, 2.3.1.85, 1.1.1.100), encoded by fig|222.468.peg.6765 or fig|222.468.peg.7715. KEGG R04536; MetaNetX MNXR94953.
- (R)-3-Hydroxyoctanoyl-[acyl-carrier protein] => Trans-Oct-2-enoyl-[acyl-carrier protein] + H2O in the cytoplasm. 3-hydroxyacyl-[acyl-carrier-protein] dehydratase (n-C8:0) (EC 2.3.1.85, 4.2.1.58, 2.3.1.86, 4.2.1.61, 4.2.1.59, 2.3.1.-), encoded by fig|222.468.peg.396. KEGG R04537; MetaNetX MNXR94888.
- H+ + Trans-Oct-2-enoyl-[acyl-carrier protein] + NADPH => NADP+ + Octanoyl-ACP (n-C8:0ACP) in the cytoplasm. Enoyl-[acyl-carrier-protein] reductase (NADPH) (n-C8:0) (EC 2.3.1.86), encoded by fig|222.468.peg.3345. MetaNetX MNXR97868.
- H+ + Trans-Oct-2-enoyl-[acyl-carrier protein] + NADH => NAD+ + Octanoyl-ACP (n-C8:0ACP) in the cytoplasm. Enoyl-[acyl-carrier-protein] reductase (NADH) (n-C8:0) (EC 2.3.1.-), encoded by fig|222.468.peg.3345. MetaNetX MNXR97867.
- H+ + Trans-Hex-2-enoyl-[acyl-carrier protein] + NADH => Hexanoyl-ACP (n-C6:0ACP) + NAD+ in the cytoplasm. Enoyl-[acyl-carrier-protein] reductase (NADH) (n-C6:0) (EC 2.3.1.-), encoded by fig|222.468.peg.3345. MetaNetX MNXR97865.
- H+ + But-2-enoyl-[acyl-carrier protein] + NADH => NAD+ + Butyryl-ACP (n-C4:0ACP) in the cytoplasm. Enoyl-[acyl-carrier-protein] reductase (NADH) (n-C4:0) (EC 2.3.1.-), encoded by fig|222.468.peg.3345. MetaNetX MNXR97863.
- Isoprimeverose + H2O => D-Glucose + D-Xylose in the cytoplasm. ?-D-xyloside xylohydrolase, encoded by fig|222.468.peg.6089.

Subsystem: Cell Envelope Biosynthesis